One subsystem of MEint2729Balanced (celawson87/reverseEcology), a genome-scale metabolic model of an organism or community that the file does not name: 4 reactions and 4 genes.

reaction | equation | compartment | EC | gene rule | PMID
Phosphoenolpyruvate:D-erythrose-4-phosphate | H2O + Phosphoenolpyruvate + D-Erythrose4-phosphate → H+ + Phosphate + DAHP | cytoplasm | 2.5.1.54, 4.1.2.15 | unknown genes and kb|g.236111.CDS.1409 | -
2-Dehydro-3-deoxy-D-arabino-heptonate 7-phosphate phosphate-lyase | DAHP → H+ + Phosphate + 5-Dehydroquinate | cytoplasm | 4.2.3.4, 4.6.1.3 | kb|g.236111.CDS.810 | -
Phosphoenolpyruvate:3-phosphoshikimate | Phosphoenolpyruvate + 3-phosphoshikimate ⇌ H+ + Phosphate + 5-O--1-Carboxyvinyl-3-phosphoshikimate | cytoplasm | 2.5.1.19 | kb|g.236111.CDS.1603 | -
Shikimate:NADP+ 5-oxidoreductase | NADP + Shikimate ⇌ H+ + NADPH + 3-Dehydroshikimate | cytoplasm | 1.1.1.25, 1.1.1.282 | kb|g.236111.CDS.813 | -

Genes: kb|g.236111.CDS.810, kb|g.236111.CDS.1409, kb|g.236111.CDS.1603, kb|g.236111.CDS.813

Subsystem: Common Pathway For Synthesis of Aromatic Compounds (DAHP synthase to chorismate)|Chorismate Synthesis